akk_GCF_023516715.1 (Zhangjyfree/fast-mic-manuscript): (R)- and (S)-3-hydroxybutanoate biosynthesis (engineered)
Organism: an organism or community that the file does not name
9 reactions and 1 gene.

1. (3R)-3-Hydroxyacyl-CoA:NADP+ oxidoreductase, EC 1.1.1.36
   NADP + (R)-3-Hydroxyacyl-CoA <=> H+ + NADPH + 3-Oxoacyl-CoA  (cytosol)
   Genes: NZ_JAMGSI010000002_1_277

2. 3_Hydroxybutyryl_CoA_reductase, EC 1.1.1.36
   NAD + M_3_Hydroxybutyryl_CoA <=> 2 H+ + NADH + Acetoacetyl-CoA  (cytosol)
   Genes: NZ_JAMGSI010000002_1_277

3. (R)-3-Hydroxybutanoyl-CoA:NADP+ oxidoreductase, EC 1.1.1.36
   H+ + NADPH + Acetoacetyl-CoA => NADP + (R)-3-Hydroxybutanoyl-CoA  (cytosol)
   Genes: NZ_JAMGSI010000002_1_277

4. (S)-3-Hydroxybutanoyl-CoA:NADP+ oxidoreductase, EC 1.1.1.36
   2 H+ + NADPH + Acetoacetyl-CoA => NADP + 3-Hydroxybutanoyl-CoA  (cytosol)
   Genes: NZ_JAMGSI010000002_1_277

5. (3R)-3-Hydroxyacyl-CoA:NADP+ oxidoreductase, EC 1.1.1.36
   H+ + NADPH + 3-Oxodecanoyl-CoA <=> NADP + (R)-Hydroxydecanoyl-CoA  (cytosol)
   Genes: NZ_JAMGSI010000002_1_277

6. (R)-Hydroxyacyl-CoA:NADP oxidoreductase, EC 1.1.1.36
   H+ + NADPH + 3-Oxododecanoyl-CoA <=> NADP + (R)-3-Hydroxydodecanoyl-CoA  (cytosol)
   Genes: NZ_JAMGSI010000002_1_277

7. (3R)-3-Hydroxyacyl-CoA:NADP+ oxidoreductase, EC 1.1.1.36
   H+ + NADPH + 3-Oxotetradecanoyl-CoA <=> NADP + (R)-3-hydroxytetradecanoyl-coa  (cytosol)
   Genes: NZ_JAMGSI010000002_1_277

8. (3R)-3-Hydroxyacyl-CoA:NADP+ oxidoreductase, EC 1.1.1.36
   H+ + NADPH + 3-Oxohexanoyl-CoA <=> NADP + (R)-Hydroxyhexanoyl-CoA  (cytosol)
   Genes: NZ_JAMGSI010000002_1_277

9. (3R)-3-Hydroxyacyl-CoA:NADP+ oxidoreductase, EC 1.1.1.36
   H+ + NADPH + 3-Oxooctanoyl-CoA <=> NADP + (R)-Hydroxyoctanoyl-CoA  (cytosol)
   Genes: NZ_JAMGSI010000002_1_277